Vitamin B12 metabolism in Staphylococcus aureus M1170
Subsystem of AGORA2 Staphylococcus aureus M1170, a genome-scale metabolic model of Staphylococcus aureus M1170, version 2.01. It holds 11 reactions and 3 genes.

1. Cobinamide adenyltransferase (CBIAT), EC 2.5.1.17
   ATP + Cobinamide + H+ ⇌ Adenosyl cobinamide + triphosphate(5-)  (cytosol)
   MetaNetX MNXR81868

2. Adenosyl cobinamide kinase (ADOCBIK), EC 2.7.1.156
   Adenosyl cobinamide + ATP → Adenosyl cobinamide phosphate + ADP + H+  (cytosol)
   MetaNetX MNXR81559

3. Adenosyl cobinamide phosphate guanyltransferase (ACBIPGT), EC 2.7.1.156
   Adenosyl cobinamide phosphate + GTP + H+ → Adenosine-GDP-cobinamide + Diphosphate  (cytosol)
   MetaNetX MNXR356

4. Adenosylcobalamin 5-phosphate synthase (ADOCBLS), EC 3.1.3.73
   Adenosine-GDP-cobinamide + N1-(alpha-D-ribosyl)-5,6-dimethylbenzimidazole → Adenosylcobalamin + GMP + H+  (cytosol)
   MetaNetX MNXR81563

5. cob(I)alamin adenosyltransferase (CBLAT), EC 2.5.1.17
   ATP + Cob(I)alamin + H+ ⇌ Adenosylcobalamin + triphosphate(5-)  (cytosol)
   MetaNetX MNXR81874

6. Oxygen Independent coproporphyrinogen-III oxidase (CPPPGO2), EC 1.3.99.22
   2 S-Adenosyl-L-methionine + Coproporphyrinogen III → 2 CO2 + 2 5-Deoxyadenosine + 2 L-methionine + Protoporphyrinogen IX  (cytosol)
   MetaNetX MNXR1273

7. alpha-ribazole 5-phosphate phosphatase (RZ5PP), EC 3.1.3.-
   N1-(5-Phospho-alpha-D-ribosyl)-5,6-dimethylbenzimidazole + H2O → phosphate + N1-(alpha-D-ribosyl)-5,6-dimethylbenzimidazole  (cytosol)
   MetaNetX MNXR4671

8. S adenosyl L methionine uroporphyrinogen III C methyltransferase (UPP3MT3)
   S-Adenosyl-L-methionine + Uroporphyrinogen III ⇌ S-Adenosyl-L-homocysteine + H+ + Precorrin 1  (cytosol)
   Genes: U5Y_RS06575
   MetaNetX MNXR5475

9. S adenosyl L methionine precorrin 1 C methyltransferase (P1CM)
   S-Adenosyl-L-methionine + Precorrin 1 ⇌ S-Adenosyl-L-homocysteine + dihydrosirohydrochlorin  (cytosol)
   Genes: U5Y_RS06575
   MetaNetX MNXR6043

10. sirohydrochlorin dehydrogenase (NAD) (SHCHD2), EC 1.3.1.76, 2.1.1.107
   dihydrosirohydrochlorin + NAD+ → H+ + NADH + sirohydrochlorin  (cytosol)
   Genes: 1158472.3.515_2.peg or 1158472.3.732_1.peg
   MetaNetX MNXR69898

11. sirohydrochlorin ferrochelatase (SHCHF), EC 2.1.1.107, 1.3.1.76, 4.99.1.4
   Fe2+ + sirohydrochlorin → 3 H+ + Siroheme  (cytosol)
   MetaNetX MNXR69900